PR_SR_Cellulose (itsamit/BovineGut): Pentose phosphate pathway
Organism: an organism or community that the file does not name
24 reactions and 27 genes.
The model file names no subsystems; reactions are grouped by the subsystem or pathway that their identifiers have in BiGG, VMH, KEGG or MetaCyc, so a group may be only a fragment of its pathway.

reaction | equation | compartment | EC | gene rule | PMID
ATP:D-ribose 5-phosphotransferase | ATP + D-Ribose <=> ribose-5-phosphate + ADP + H+ | c0sr | 2.7.1.15 | fig|6666666.1104745.peg.818 or fig|6666666.1104745.peg.857 or fig|6666666.1104745.peg.2093 | -
ATP D ribose 5 phosphate diphosphotransferase | ATP + ribose-5-phosphate <=> AMP + H+ + PRPP | c0sr | 2.7.6.1 | fig|6666666.1104745.peg.892 | -
Sedoheptulose 7 phosphate D glyceraldehyde 3 phosphate glycolaldehyde transferase | Glyceraldehyde3-phosphate + Sedoheptulose7-phosphate <=> ribose-5-phosphate + D-Xylulose5-phosphate | c0sr | 2.2.1.1 | fig|6666666.1104745.peg.1234 | -
D-Ribose 1,5-phosphomutase | Ribose 1-phosphate <=> ribose-5-phosphate | c0sr | 5.4.2.2, 5.4.2.7 | fig|6666666.1104745.peg.2583 | -
D-ribose-5-phosphate aldose-ketose-isomerase | ribose-5-phosphate <=> D-Ribulose5-phosphate | c0sr | 5.3.1.6 | - | -
D-Ribulose-5-phosphate 3-epimerase | D-Ribulose5-phosphate <=> D-Xylulose5-phosphate | c0sr | 5.1.3.1 | fig|6666666.1104745.peg.2430 or fig|6666666.1104745.peg.190 or fig|6666666.1104745.peg.1726 | -
ATP:2-dehydro-3-deoxy-D-gluconate 6-phosphotransferase | ATP + 2-keto-3-deoxygluconate <=> ADP + H+ + 2-Keto-3-deoxy-6-phosphogluconate | c0sr | 2.7.1.178, 2.7.1.45 | fig|6666666.1104745.peg.2257 | -
2 dehydro 3 deoxy D gluconate 6 phosphate D glyceraldehyde 3 phosphate lyase | 2-Keto-3-deoxy-6-phosphogluconate <=> Pyruvate + Glyceraldehyde3-phosphate | c0sr | 4.1.2.-, 4.1.2.14 | (fig|6666666.1104745.peg.2252) and (fig|6666666.1104745.peg.2252) | -
2 deoxy D ribose 5 phosphate acetaldehyde lyase D glyceraldehyde 3 phosphate forming | deoxyribose-5-phosphate <=> Acetaldehyde + Glyceraldehyde3-phosphate | c0sr | 4.1.2.4 | fig|6666666.1104745.peg.2582 or fig|6666666.1104745.peg.860 | -
ATP R glycerate 2 phosphotransferase | ATP + Glycerate <=> ADP + H+ + 2-Phospho-D-glycerate | c0sr | 2.7.1.-, 2.7.1.165, 2.7.1.31 | fig|6666666.1104745.peg.1572 | -
2-Deoxy-D-ribose 1-phosphate 1,5-phosphomutase | deoxyribose-1-phosphate <=> deoxyribose-5-phosphate | c0sr | 5.4.2.7 | fig|6666666.1104745.peg.2583 | -
Deoxyribokinase | ADP + H+ + deoxyribose-5-phosphate <=> Thyminose + ATP | c0sr | 2.7.1.15 | fig|6666666.1104745.peg.2093 or fig|6666666.1104745.peg.818 or fig|6666666.1104745.peg.857 | -
ATP:D-Gluconate 6-phosphotransferase | ATP + GLCN <=> ADP + H+ + 6-Phospho-D-gluconate | c0sr | 2.7.1.12 | fig|6666666.1104745.peg.2704 or fig|6666666.1104745.peg.2704 | -
6-Phospho-D-gluconate:NADP+ 2-oxidoreductase (decarboxylating) | NADP + 6-Phospho-D-gluconate => NADPH + CO2 + D-Ribulose5-phosphate | c0sr | 1.1.1.351, 1.1.1.44 | fig|6666666.1104745.peg.2705 | -
2 dehydro 3 deoxy D gluconate 6 phosphate D glyceraldehyde 3 phosphate lyase | 2-Keto-3-deoxy-6-phosphogluconate <=> Pyruvate + Glyceraldehyde3-phosphate | c0pr | 4.1.2.-, 4.1.2.14 | fig|6666666.670881.peg.909 and fig|6666666.670881.peg.909 | -
2 deoxy D ribose 5 phosphate acetaldehyde lyase D glyceraldehyde 3 phosphate forming | deoxyribose-5-phosphate <=> Acetaldehyde + Glyceraldehyde3-phosphate | c0pr | 4.1.2.4 | fig|6666666.670881.peg.2600 | -
Sedoheptulose 7 phosphate D glyceraldehyde 3 phosphate glycolaldehyde transferase | Glyceraldehyde3-phosphate + Sedoheptulose7-phosphate <=> ribose-5-phosphate + D-Xylulose5-phosphate | c0pr | 2.2.1.1 | fig|6666666.670881.peg.397 | -
ATP:D-ribose 5-phosphotransferase | ATP + D-Ribose <=> ADP + H+ + ribose-5-phosphate | c0pr | 2.7.1.15 | fig|6666666.670881.peg.2727 | -
ATP D ribose 5 phosphate diphosphotransferase | ATP + ribose-5-phosphate <=> AMP + H+ + PRPP | c0pr | 2.7.6.1 | fig|6666666.670881.peg.693 | -
D-Ribose 1,5-phosphomutase | Ribose 1-phosphate <=> ribose-5-phosphate | c0pr | 5.4.2.2, 5.4.2.7 | fig|6666666.670881.peg.1883 | -
D-ribose-5-phosphate aldose-ketose-isomerase | ribose-5-phosphate <=> D-Ribulose5-phosphate | c0pr | 5.3.1.6 | fig|6666666.618173.peg.396 | -
D-Ribulose-5-phosphate 3-epimerase | D-Ribulose5-phosphate <=> D-Xylulose5-phosphate | c0pr | 5.1.3.1 | fig|6666666.670881.peg.228 or fig|6666666.670881.peg.81 or fig|6666666.670881.peg.444 | -
ATP R glycerate 2 phosphotransferase | ATP + Glycerate <=> ADP + H+ + 2-Phospho-D-glycerate | c0pr | 2.7.1.-, 2.7.1.165, 2.7.1.31 | fig|6666666.670881.peg.2780 | -
Deoxyribokinase | ADP + H+ + deoxyribose-5-phosphate <=> Thyminose + ATP | c0pr | 2.7.1.15 | fig|6666666.670881.peg.2727 | -

Genes: fig|6666666.1104745.peg.2252, fig|6666666.1104745.peg.818, fig|6666666.1104745.peg.857, fig|6666666.1104745.peg.2093, fig|6666666.1104745.peg.2257, fig|6666666.1104745.peg.2430, fig|6666666.1104745.peg.190, fig|6666666.1104745.peg.1726, fig|6666666.1104745.peg.1572, fig|6666666.1104745.peg.2583, fig|6666666.1104745.peg.2582, fig|6666666.1104745.peg.860, fig|6666666.1104745.peg.892, fig|6666666.1104745.peg.2705, fig|6666666.1104745.peg.1234, fig|6666666.1104745.peg.2704, fig|6666666.670881.peg.909, fig|6666666.670881.peg.2727, fig|6666666.670881.peg.228, fig|6666666.670881.peg.81, fig|6666666.670881.peg.444, fig|6666666.670881.peg.2780, fig|6666666.670881.peg.2600, fig|6666666.670881.peg.693, fig|6666666.670881.peg.397, fig|6666666.670881.peg.1883, fig|6666666.618173.peg.396